Reactions with no subsystem in an organism or community that the file does not name (part 1 of 3)
Subsystem of Ochrobactrum_A_rhizosphaerae_MAG_03_testmultiplegenomes (TheMEMOLab/SalmonMicrobialGenomeAtlas_SMGA), a genome-scale metabolic model of an organism or community that the file does not name. It holds 267 reactions and 179 genes.

- 4 H+ + O2 + 4 Ferrocytochrome c-553 -> 2 H2O + 4 Ferricytochrome c-553 in the cytosol. Ferrocytochrome c oxygen oxidoreductase (EC 1.7.2.1, 1.9.3.1), encoded by Ochrobactrum_A_rhizosphaerae_MAG_03__testmultiplegenomes.RAST.CDS.3603 or Ochrobactrum_A_rhizosphaerae_MAG_03__testmultiplegenomes.RAST.CDS.3608 or Ochrobactrum_A_rhizosphaerae_MAG_03__testmultiplegenomes.RAST.CDS.3604.
- H+ + Hydrogen peroxide + NADH -> 2 H2O + NAD+ in the cytosol. NADH hydrogen peroxide oxidoreductase (EC 1.11.1.1), encoded by Ochrobactrum_A_rhizosphaerae_MAG_03__testmultiplegenomes.RAST.CDS.1643.
- ATP + H+ + Diphosphate <-> ADP + Inorganic triphosphate in the cytosol. polyphosphate kinase (EC 2.7.4.1), encoded by Ochrobactrum_A_rhizosphaerae_MAG_03__testmultiplegenomes.RAST.CDS.907.
- 2 ATP + Reduced-Flavoproteins + 2 Cbi(II) <-> 3 H+ + 2 Inorganic triphosphate + 2 Adenosyl cobinamide + Oxidized-Flavoproteins in the cytosol. R_rxn42230 (EC 2.5.1.17), encoded by Ochrobactrum_A_rhizosphaerae_MAG_03__testmultiplegenomes.RAST.CDS.323 or Ochrobactrum_A_rhizosphaerae_MAG_03__testmultiplegenomes.RAST.CDS.2782.
- H2O + Adenosine 3',5'-bisphosphate -> Phosphate + AMP in the cytosol. Adenosine 3 5 bisphosphate 3 phosphohydrolase (EC 3.1.3.7), encoded by Ochrobactrum_A_rhizosphaerae_MAG_03__testmultiplegenomes.RAST.CDS.2616.
- D-Glucose <-> D-Fructose in the cytosol. D glucose aldose ketose isomerase (EC 5.3.1.5), encoded by Ochrobactrum_A_rhizosphaerae_MAG_03__testmultiplegenomes.RAST.CDS.3467.
- ATP + D-Fructose -> H+ + ADP + D-Fructose 6-phosphate in the cytosol. ATP D fructose 6 phosphotransferase (EC 2.7.1.1, 2.7.1.4), encoded by Ochrobactrum_A_rhizosphaerae_MAG_03__testmultiplegenomes.RAST.CDS.690.
- D-Glucose 6-phosphate <-> D-Fructose 6-phosphate in the cytosol. D glucose 6 phosphate aldose ketose isomerase (EC 5.3.1.9), encoded by Ochrobactrum_A_rhizosphaerae_MAG_03__testmultiplegenomes.RAST.CDS.1202 or Ochrobactrum_A_rhizosphaerae_MAG_03__testmultiplegenomes.RAST.CDS.314.
- D-Mannose 6-phosphate <-> D-Fructose 6-phosphate in the cytosol. D mannose 6 phosphate aldose ketose isomerase (EC 5.3.1.8), encoded by Ochrobactrum_A_rhizosphaerae_MAG_03__testmultiplegenomes.RAST.CDS.2856.
- H2O + Acetamide -> Ammonium + Acetate in the cytosol. Acetamide amidohydrolase (EC 3.5.1.4), encoded by Ochrobactrum_A_rhizosphaerae_MAG_03__testmultiplegenomes.RAST.CDS.1031.
- NAD+ + Dihydrolipoamide <-> H+ + NADH + Lipoamide in the cytosol. Dihydrolipoamide NAD plus oxidoreductase (EC 1.8.1.4), encoded by Ochrobactrum_A_rhizosphaerae_MAG_03__testmultiplegenomes.RAST.CDS.1994 or Ochrobactrum_A_rhizosphaerae_MAG_03__testmultiplegenomes.RAST.CDS.881 or Ochrobactrum_A_rhizosphaerae_MAG_03__testmultiplegenomes.RAST.CDS.2699.
- NAD+ + 3-Hydroxy-2-methylpropanoate <-> H+ + NADH + 2-Methyl-3-oxopropanoate in the cytosol. 3 Hydroxy 2 methylpropanoate NAD plus oxidoreductase (EC 1.1.1.31), encoded by (Ochrobactrum_A_rhizosphaerae_MAG_03__testmultiplegenomes.RAST.CDS.3335 or Ochrobactrum_A_rhizosphaerae_MAG_03__testmultiplegenomes.RAST.CDS.2966) or Ochrobactrum_A_rhizosphaerae_MAG_03__testmultiplegenomes.RAST.CDS.1720.
- NAD+ + CoA + 2-Methyl-3-oxopropanoate <-> CO2 + NADH + Propanoyl-CoA in the cytosol. 2 Methyl 3 oxopropanoate NAD plus oxidoreductase CoA propanoylating (EC 1.2.1.27), encoded by Ochrobactrum_A_rhizosphaerae_MAG_03__testmultiplegenomes.RAST.CDS.1503.
- H2O + dmlarg -> L-Citrulline + Dimethylamine in the cytosol. Nomega Nomega dimethyl L arginine dimethylamidohydrolase (EC 3.5.3.18), encoded by Ochrobactrum_A_rhizosphaerae_MAG_03__testmultiplegenomes.RAST.CDS.230.
- FADH2 + Trans-2-Methylbut-2-enoyl-CoA -> H+ + FAD + 2-Methylbutanoyl-CoA in the cytosol. Branched chain acyl CoA dehydrogenase (EC 1.3.99.12), encoded by Ochrobactrum_A_rhizosphaerae_MAG_03__testmultiplegenomes.RAST.CDS.1719.
- NAD+ + btd_SS <-> H+ + NADH + actn_S in the cytosol. S S Butane 2 3 diol NAD plus oxidoreductase, encoded by Ochrobactrum_A_rhizosphaerae_MAG_03__testmultiplegenomes.RAST.CDS.936.
- O-Succinylbenzoyl-CoA -> CoA + 1,4-Dihydroxy-2-naphthoate in the cytosol. O Succinylbenzoyl CoA 1 4 dihydroxy 2 naphthoate lyase (EC 4.1.3.36), encoded by unknown gene.
- Hydroxy ethyl Thiamin diphosphate + 2-Oxobutanoate <-> Thiamine diphosphate + (S)-2-Aceto-2-hydroxybutanoate in the cytosol. S 2 Aceto 2 hydroxybutanoate pyruvate lyase carboxylating (EC 2.2.1.6), encoded by Ochrobactrum_A_rhizosphaerae_MAG_03__testmultiplegenomes.RAST.CDS.2634 and Ochrobactrum_A_rhizosphaerae_MAG_03__testmultiplegenomes.RAST.CDS.2635.
- 40.1102 ATP + 35.5403 H2O + 0.00280616 Thiamine diphosphate + 0.00280616 Putrescine + 0.00280616 Riboflavin + 0.00280616 NAD+ + 0.00280616 Fe2+ + 0.00280616 Iron (Fe3+) + 0.00280616 NADP+ + 0.219088 L-Glutamate + 0.219088 L-Glutamine + 0.00280616 CoA + 0.0908319 UTP + 0.00280616 FMN + 0.00280616 FAD + 0.00280616 Pyridoxal 5'-phosphate + 0.127801 L-Methionine + 0.00280616 S-Adenosyl-L-methionine + 0.179456 L-Serine + 0.00280616 Protoheme + 0.135407 GTP + 0.200831 L-Aspartate + 0.50987 Glycine + 0.427934 L-Alanine + 0.00280616 UDP-N-acetyl-D-glucosamine + 0.285438 L-Lysine + 0.200831 L-Asparagine + 0.00280616 Reduced glutathione + 0.0841036 CTP + 0.00280616 Sulfate + 0.246697 L-Arginine + 0.184355 L-Proline + 0.0472019 L-Tryptophan + 0.154519 L-Phenylalanine + 0.120677 L-Tyrosine + 0.211073 L-Threonine + 0.0761465 L-Cysteine + 0.00280616 5,6,7,8-Tetrahydrofolate + 0.00280616 10-Formyltetrahydrofolate + 0.00280616 5-Methyltetrahydrofolate + 0.00280616 Biotin + 0.375389 L-Leucine + 0.0150269 DATP + 0.0792636 L-Histidine + 0.352233 L-Valine + 0.00280616 Adenosylcobalamin + 0.0170134 DGTP + 0.00280616 Spermidine + 0.0150269 DTTP + 0.241799 L-Isoleucine + 0.0170134 DCTP + 0.00280616 Siroheme + 0.00280616 Co2+ + 0.0250106 Undecaprenyl diphosphate + 0.00280616 Manganese + 0.00280616 Zinc + 0.00280616 Potassium + 0.00280616 ACP + 0.00280616 Calcium + 0.00280616 Copper + 0.00280616 Magnesium + 0.00280616 Chloride + 0.00280616 Menaquinone 8 + 0.00280616 Ubiquinone-8 + 0.00280616 2-Demethylmenaquinone 8 + 0.0250106 Core oligosaccharide lipid A + 0.0311453 Phosphatidylglycerol (dioctadecanoyl, n-C18:0) + 0.0311453 Phosphatidylethanolamine (dioctadecanoyl, n-C18:0) + 0.0250106 PGP + 0.0311453 Cardiolipin (tetraoctadecanoyl, n-C18:0) + proteinsynth + dnarep + rnatrans -> 40 H+ + 40 ADP + 39.9972 Phosphate + Biomass: total + 0.484599 Diphosphate + 0.00280616 5,6-Dimethylbenzimidazole + 0.00280616 Cobinamide + 0.00280616 Apoprotein + 0.0250106 PGPm1 in the cytosol. GramNegativeBiomass auto biomass, no gene assigned.
- Undecaprenyl-diphospho-N-acetylmuramoyl-(N-acetylglucosamine)-L-ala-D-glu-meso-2,6-diaminopimeloyl-D-ala-D-ala + PGPm1 <-> Undecaprenyl diphosphate + PGP in the cytosol. Peptidoglycan subunit synthesis, encoded by Ochrobactrum_A_rhizosphaerae_MAG_03__testmultiplegenomes.RAST.CDS.3489 or Ochrobactrum_A_rhizosphaerae_MAG_03__testmultiplegenomes.RAST.CDS.801 or Ochrobactrum_A_rhizosphaerae_MAG_03__testmultiplegenomes.RAST.CDS.2101 or Ochrobactrum_A_rhizosphaerae_MAG_03__testmultiplegenomes.RAST.CDS.688.
- Tetrahydrobiopterin-4a-carbinolamine <-> H2O + 6,7-Dihydrobiopterin in the cytosol. 4a hydroxytetrahydrobiopterin hydro lyase (EC 4.2.1.96), encoded by Ochrobactrum_A_rhizosphaerae_MAG_03__testmultiplegenomes.RAST.CDS.532.
- ATP + H2O + Selenomethionine -> H+ + Phosphate + Diphosphate + Se-Adenosylselenomethionine in the cytosol. ATP L selenomethione S adenosyltransferase (EC 2.5.1.6), encoded by Ochrobactrum_A_rhizosphaerae_MAG_03__testmultiplegenomes.RAST.CDS.3118.
- ATP + 2-Deoxy-5-keto-D-gluconic acid -> H+ + ADP + 2-Deoxy-5-keto-D-gluconic acid 6-phosphate in the cytosol. ATP 5 dehydro 2 deoxy D gluconate 6 phosphotransferase, encoded by Ochrobactrum_A_rhizosphaerae_MAG_03__testmultiplegenomes.RAST.CDS.1648.
- t3hasp <-> Ammonium + Oxaloacetate in the cytosol. threo 3 hydroxy L aspartate ammonia lyase (EC 4.3.1.16), encoded by Ochrobactrum_A_rhizosphaerae_MAG_03__testmultiplegenomes.RAST.CDS.2632.
- S-Adenosyl-L-methionine + Trans-Aconitate <-> S-Adenosyl-L-homocysteine + E-3-carboxy-2-pentenedioate 6-methyl ester in the cytosol. S adenosyl L methionine E prop 1 ene 1 2 3 tricarboxylate 2 O methyltransferase (EC 2.1.1.144), encoded by Ochrobactrum_A_rhizosphaerae_MAG_03__testmultiplegenomes.RAST.CDS.3170.
- H2O + 5-Hydroxyisourate -> H+ + CO2 + alltn_R in the cytosol. R06063, encoded by unknown gene.
- H2O + 5-Hydroxyisourate -> H+ + CO2 + Allantoin in the cytosol. R06064, encoded by unknown gene.
- H+ + 2-Oxoglutarate + Isochorismate -> CO2 + Pyruvate + 2-Succinyl-6-hydroxy-2,4-cyclohexadiene-1-carboxylate in the cytosol. menaquinone biosynthesis protein related (EC 2.5.1.64, 4.1.1.71, 4.1.3.-), encoded by unknown gene.
- Pyruvate + CTP -> H+ + Phosphoenolpyruvate + CDP in the cytosol. CTP pyruvate 2 O phosphotransferase (EC 2.7.1.40), encoded by Ochrobactrum_A_rhizosphaerae_MAG_03__testmultiplegenomes.RAST.CDS.2181.
- Pyruvate + UTP -> H+ + UDP + Phosphoenolpyruvate in the cytosol. UTP pyruvate 2 O phosphotransferase (EC 2.7.1.40), encoded by Ochrobactrum_A_rhizosphaerae_MAG_03__testmultiplegenomes.RAST.CDS.2181.
- ATP + CoA + Fatty acid (Iso-C14:0) -> Diphosphate + AMP + itdcoa in the cytosol. FACOAL140ISO (EC 6.2.1.3), encoded by Ochrobactrum_A_rhizosphaerae_MAG_03__testmultiplegenomes.RAST.CDS.4 or Ochrobactrum_A_rhizosphaerae_MAG_03__testmultiplegenomes.RAST.CDS.317 or Ochrobactrum_A_rhizosphaerae_MAG_03__testmultiplegenomes.RAST.CDS.2119 or Ochrobactrum_A_rhizosphaerae_MAG_03__testmultiplegenomes.RAST.CDS.1173.
- ATP + CoA + Fatty acid (Anteiso-C15:0) -> Diphosphate + AMP + aipdcoa in the cytosol. FACOAL150anteiso (EC 6.2.1.3), encoded by Ochrobactrum_A_rhizosphaerae_MAG_03__testmultiplegenomes.RAST.CDS.1173 or Ochrobactrum_A_rhizosphaerae_MAG_03__testmultiplegenomes.RAST.CDS.2119 or Ochrobactrum_A_rhizosphaerae_MAG_03__testmultiplegenomes.RAST.CDS.4 or Ochrobactrum_A_rhizosphaerae_MAG_03__testmultiplegenomes.RAST.CDS.317.
- ATP + CoA + Fatty acid (Iso-C15:0) -> Diphosphate + AMP + ipdcoa in the cytosol. FACOAL150ISO (EC 6.2.1.3), encoded by Ochrobactrum_A_rhizosphaerae_MAG_03__testmultiplegenomes.RAST.CDS.1173 or Ochrobactrum_A_rhizosphaerae_MAG_03__testmultiplegenomes.RAST.CDS.2119 or Ochrobactrum_A_rhizosphaerae_MAG_03__testmultiplegenomes.RAST.CDS.317 or Ochrobactrum_A_rhizosphaerae_MAG_03__testmultiplegenomes.RAST.CDS.4.
- ATP + CoA + Fatty acid (iso-C16:0) -> Diphosphate + AMP + ihdcoa in the cytosol. FACOAL160ISO (EC 6.2.1.3), encoded by Ochrobactrum_A_rhizosphaerae_MAG_03__testmultiplegenomes.RAST.CDS.1173 or Ochrobactrum_A_rhizosphaerae_MAG_03__testmultiplegenomes.RAST.CDS.2119 or Ochrobactrum_A_rhizosphaerae_MAG_03__testmultiplegenomes.RAST.CDS.317 or Ochrobactrum_A_rhizosphaerae_MAG_03__testmultiplegenomes.RAST.CDS.4.
- ATP + CoA + Fatty acid (Anteiso-C17:0) -> Diphosphate + AMP + aihpdcoa in the cytosol. FACOAL170anteiso (EC 6.2.1.3), encoded by Ochrobactrum_A_rhizosphaerae_MAG_03__testmultiplegenomes.RAST.CDS.2119 or Ochrobactrum_A_rhizosphaerae_MAG_03__testmultiplegenomes.RAST.CDS.1173 or Ochrobactrum_A_rhizosphaerae_MAG_03__testmultiplegenomes.RAST.CDS.317 or Ochrobactrum_A_rhizosphaerae_MAG_03__testmultiplegenomes.RAST.CDS.4.
- ATP + CoA + Fatty acid (Iso-C17:0) -> Diphosphate + AMP + ihpdcoa in the cytosol. FACOAL170ISO (EC 6.2.1.3), encoded by Ochrobactrum_A_rhizosphaerae_MAG_03__testmultiplegenomes.RAST.CDS.1173 or Ochrobactrum_A_rhizosphaerae_MAG_03__testmultiplegenomes.RAST.CDS.2119 or Ochrobactrum_A_rhizosphaerae_MAG_03__testmultiplegenomes.RAST.CDS.4 or Ochrobactrum_A_rhizosphaerae_MAG_03__testmultiplegenomes.RAST.CDS.317.
- H+ + NADH + 2-C-methyl-D-erythritol 2,4-cyclodiphosphate -> H2O + NAD+ + 1-hydroxy-2-methyl-2-(E)-butenyl 4-diphosphate in the cytosol. 2C methyl D erythritol 2 4 cyclodiphosphate dehydratase, encoded by unknown gene.
- 4-methyl-3-hydroxy-hexanoyl-ACP <-> H2O + 4mthex2eACP in the cytosol. 4 methyl 3 hydroxy hexanoyl ACP hydro lyase (EC 4.2.1.0), encoded by Ochrobactrum_A_rhizosphaerae_MAG_03__testmultiplegenomes.RAST.CDS.574 or Ochrobactrum_A_rhizosphaerae_MAG_03__testmultiplegenomes.RAST.CDS.2815.
- H+ + NADH + 4mthex2eACP -> NAD+ + 4mhexACP in the cytosol. 4 methyl trans hex 2 enoyl ACP NAD plus oxidoreductase A specific (EC 1.3.1.0), encoded by Ochrobactrum_A_rhizosphaerae_MAG_03__testmultiplegenomes.RAST.CDS.2817 or Ochrobactrum_A_rhizosphaerae_MAG_03__testmultiplegenomes.RAST.CDS.1279.
- 6m3hocACP <-> H2O + 6mtoct2eACP in the cytosol. 6 methyl 3 hydroxy octanoyl ACP hydro lyase (EC 4.2.1.0), encoded by Ochrobactrum_A_rhizosphaerae_MAG_03__testmultiplegenomes.RAST.CDS.2815.
- H+ + NADH + 6mtoct2eACP -> NAD+ + 6mocACP in the cytosol. 6 methyl trans oct 2 enoyl ACP NAD plus oxidoreductase A specific (EC 1.3.1.0), encoded by Ochrobactrum_A_rhizosphaerae_MAG_03__testmultiplegenomes.RAST.CDS.1279 or Ochrobactrum_A_rhizosphaerae_MAG_03__testmultiplegenomes.RAST.CDS.2817.
- 8m3hdcaACP <-> H2O + 8mtdec2eACP in the cytosol. 8 methyl 3 hydroxy decanoyl ACP hydro lyase (EC 4.2.1.0), encoded by Ochrobactrum_A_rhizosphaerae_MAG_03__testmultiplegenomes.RAST.CDS.2815.
- H+ + NADH + 8mtdec2eACP -> NAD+ + 8mdcaACP in the cytosol. 8 methyl trans dec 2 enoyl ACP NAD plus oxidoreductase A specific (EC 1.3.1.0), encoded by Ochrobactrum_A_rhizosphaerae_MAG_03__testmultiplegenomes.RAST.CDS.2817 or Ochrobactrum_A_rhizosphaerae_MAG_03__testmultiplegenomes.RAST.CDS.1279.
- 10m3hddcaACP <-> H2O + 10mtddec2eACP in the cytosol. 10 methyl 3 hydroxy dodecanoyl ACP hydro lyase (EC 4.2.1.0), encoded by Ochrobactrum_A_rhizosphaerae_MAG_03__testmultiplegenomes.RAST.CDS.574 or Ochrobactrum_A_rhizosphaerae_MAG_03__testmultiplegenomes.RAST.CDS.2815.
- H+ + NADH + 10mtddec2eACP -> NAD+ + 10mddcaACP in the cytosol. 10 methyl trans dodec 2 enoyl ACP NAD plus oxidoreductase A specific (EC 1.3.1.0), encoded by Ochrobactrum_A_rhizosphaerae_MAG_03__testmultiplegenomes.RAST.CDS.1279 or Ochrobactrum_A_rhizosphaerae_MAG_03__testmultiplegenomes.RAST.CDS.2817.
- 12m3hmyrsACP <-> H2O + 12mtmrs2eACP in the cytosol. 12 methyl 3 hydroxy tetra decanoyl ACP hydro lyase (EC 4.2.1.0), encoded by Ochrobactrum_A_rhizosphaerae_MAG_03__testmultiplegenomes.RAST.CDS.2815.
- H+ + NADH + 12mtmrs2eACP -> NAD+ + 12mmyrsACP in the cytosol. 12 methyl trans tetra dec 2 enoyl ACP NAD plus oxidoreductase A specific (EC 1.3.1.0), encoded by Ochrobactrum_A_rhizosphaerae_MAG_03__testmultiplegenomes.RAST.CDS.2817 or Ochrobactrum_A_rhizosphaerae_MAG_03__testmultiplegenomes.RAST.CDS.1279.
- 14m3hpalmACP <-> H2O + 14mtpalm2eACP in the cytosol. 14 methyl 3 hydroxy hexa decanoyl ACP hydro lyase (EC 4.2.1.0), encoded by Ochrobactrum_A_rhizosphaerae_MAG_03__testmultiplegenomes.RAST.CDS.574 or Ochrobactrum_A_rhizosphaerae_MAG_03__testmultiplegenomes.RAST.CDS.2815.
- H+ + NADH + 14mtpalm2eACP -> NAD+ + 14mpalmACP in the cytosol. 14 methyl trans hexa dec 2 enoyl ACP NAD plus oxidoreductase A specific (EC 1.3.1.0), encoded by Ochrobactrum_A_rhizosphaerae_MAG_03__testmultiplegenomes.RAST.CDS.1279 or Ochrobactrum_A_rhizosphaerae_MAG_03__testmultiplegenomes.RAST.CDS.2817.
- 5m3hhexACP <-> H2O + 5mthex2eACP in the cytosol. 5 methyl 3 hydroxy hexanoyl ACP hydro lyase (EC 4.2.1.0), encoded by Ochrobactrum_A_rhizosphaerae_MAG_03__testmultiplegenomes.RAST.CDS.574 or Ochrobactrum_A_rhizosphaerae_MAG_03__testmultiplegenomes.RAST.CDS.2815.
- H+ + NADH + 5mthex2eACP -> NAD+ + 5mhexACP in the cytosol. 5 methyl trans hex 2 enoyl ACP NAD plus oxidoreductase A specific (EC 1.3.1.0), encoded by Ochrobactrum_A_rhizosphaerae_MAG_03__testmultiplegenomes.RAST.CDS.2817 or Ochrobactrum_A_rhizosphaerae_MAG_03__testmultiplegenomes.RAST.CDS.1279.
- 7m3hocACP <-> H2O + 7mtoct2eACP in the cytosol. 7 methyl 3 hydroxy octanoyl ACP hydro lyase (EC 4.2.1.0), encoded by Ochrobactrum_A_rhizosphaerae_MAG_03__testmultiplegenomes.RAST.CDS.574 or Ochrobactrum_A_rhizosphaerae_MAG_03__testmultiplegenomes.RAST.CDS.2815.
- H+ + NADH + 7mtoct2eACP -> NAD+ + 7mocACP in the cytosol. 7 methyl trans oct 2 enoyl ACP NAD plus oxidoreductase A specific (EC 1.3.1.0), encoded by Ochrobactrum_A_rhizosphaerae_MAG_03__testmultiplegenomes.RAST.CDS.2817 or Ochrobactrum_A_rhizosphaerae_MAG_03__testmultiplegenomes.RAST.CDS.1279.
- 9m3hdcaACP <-> H2O + 9mtdec2eACP in the cytosol. 9 methyl 3 hydroxy decanoyl ACP hydro lyase (EC 4.2.1.0), encoded by Ochrobactrum_A_rhizosphaerae_MAG_03__testmultiplegenomes.RAST.CDS.2815.
- H+ + NADH + 9mtdec2eACP -> NAD+ + 9mdcaACP in the cytosol. 9 methyl trans dec 2 enoyl ACP NAD plus oxidoreductase A specific (EC 1.3.1.0), encoded by Ochrobactrum_A_rhizosphaerae_MAG_03__testmultiplegenomes.RAST.CDS.2817 or Ochrobactrum_A_rhizosphaerae_MAG_03__testmultiplegenomes.RAST.CDS.1279.
- 11m3hddcaACP <-> H2O + 11mtddec2eACP in the cytosol. 11 methyl 3 hydroxy dodecanoyl ACP hydro lyase (EC 4.2.1.0), encoded by Ochrobactrum_A_rhizosphaerae_MAG_03__testmultiplegenomes.RAST.CDS.2815 or Ochrobactrum_A_rhizosphaerae_MAG_03__testmultiplegenomes.RAST.CDS.574.
- H+ + NADH + 11mtddec2eACP -> NAD+ + 11mddcaACP in the cytosol. 11 methyl trans dodec 2 enoyl ACP NAD plus oxidoreductase A specific (EC 1.3.1.0), encoded by Ochrobactrum_A_rhizosphaerae_MAG_03__testmultiplegenomes.RAST.CDS.1279 or Ochrobactrum_A_rhizosphaerae_MAG_03__testmultiplegenomes.RAST.CDS.2817.
- 13m3hmyrsACP <-> H2O + 13mtmrs2eACP in the cytosol. 13 methyl 3 hydroxy tetra decanoyl ACP hydro lyase (EC 4.2.1.0), encoded by Ochrobactrum_A_rhizosphaerae_MAG_03__testmultiplegenomes.RAST.CDS.2815.
- H+ + NADH + 13mtmrs2eACP -> NAD+ + 13mmyrsACP in the cytosol. 13 methyl trans tetra dec 2 enoyl ACP NAD plus oxidoreductase A specific (EC 1.3.1.0), encoded by Ochrobactrum_A_rhizosphaerae_MAG_03__testmultiplegenomes.RAST.CDS.2817 or Ochrobactrum_A_rhizosphaerae_MAG_03__testmultiplegenomes.RAST.CDS.1279.
- 15m3hpalmACP <-> H2O + 15mtpalm2eACP in the cytosol. 15 methyl 3 hydroxy hexa decanoyl ACP hydro lyase (EC 4.2.1.0), encoded by Ochrobactrum_A_rhizosphaerae_MAG_03__testmultiplegenomes.RAST.CDS.2815 or Ochrobactrum_A_rhizosphaerae_MAG_03__testmultiplegenomes.RAST.CDS.574.
- H+ + NADH + 15mtpalm2eACP -> NAD+ + 15mpalmACP in the cytosol. 15 methyl trans hexa dec 2 enoyl ACP NAD plus oxidoreductase A specific (EC 1.3.1.0), encoded by Ochrobactrum_A_rhizosphaerae_MAG_03__testmultiplegenomes.RAST.CDS.1279 or Ochrobactrum_A_rhizosphaerae_MAG_03__testmultiplegenomes.RAST.CDS.2817.
- H+ + NADH + 4mtpent2eACP -> NAD+ + 4mpentACP in the cytosol. 4 methyl trans pent 2 enoyl ACP NAD plus oxidoreductase A specific (EC 1.3.1.0), encoded by Ochrobactrum_A_rhizosphaerae_MAG_03__testmultiplegenomes.RAST.CDS.2817 or Ochrobactrum_A_rhizosphaerae_MAG_03__testmultiplegenomes.RAST.CDS.1279.
- H+ + NADH + 6mthept2eACP -> NAD+ + 6mheptACP in the cytosol. 6 methyl trans hept 2 enoyl ACP NAD plus oxidoreductase A specific (EC 1.3.1.0), encoded by Ochrobactrum_A_rhizosphaerae_MAG_03__testmultiplegenomes.RAST.CDS.1279 or Ochrobactrum_A_rhizosphaerae_MAG_03__testmultiplegenomes.RAST.CDS.2817.
- H+ + NADH + 8mtnon2eACP -> NAD+ + 8mnonACP in the cytosol. 8 methyl trans non 2 enoyl ACP NAD plus oxidoreductase A specific (EC 1.3.1.0), encoded by Ochrobactrum_A_rhizosphaerae_MAG_03__testmultiplegenomes.RAST.CDS.2817 or Ochrobactrum_A_rhizosphaerae_MAG_03__testmultiplegenomes.RAST.CDS.1279.
- H+ + NADH + 10mtundec2eACP -> NAD+ + 10mundecACP in the cytosol. 10 methyl trans undec 2 enoyl ACP NAD plus oxidoreductase A specific (EC 1.3.1.0), encoded by Ochrobactrum_A_rhizosphaerae_MAG_03__testmultiplegenomes.RAST.CDS.2817 or Ochrobactrum_A_rhizosphaerae_MAG_03__testmultiplegenomes.RAST.CDS.1279.
- H+ + NADH + 12mttritec2eACP -> NAD+ + 12mtridecACP in the cytosol. 12 methyl trans tridec 2 enoyl ACP NAD plus oxidoreductase A specific (EC 1.3.1.0), encoded by Ochrobactrum_A_rhizosphaerae_MAG_03__testmultiplegenomes.RAST.CDS.1279 or Ochrobactrum_A_rhizosphaerae_MAG_03__testmultiplegenomes.RAST.CDS.2817.
- H+ + NADH + 14mtpentdec2eACP -> NAD+ + 14mpentdecACP in the cytosol. 14 methyl trans pentadec 2 enoyl ACP NAD plus oxidoreductase A specific (EC 1.3.1.0), encoded by Ochrobactrum_A_rhizosphaerae_MAG_03__testmultiplegenomes.RAST.CDS.2817 or Ochrobactrum_A_rhizosphaerae_MAG_03__testmultiplegenomes.RAST.CDS.1279.
- CoA + Myristoyl-ACP (n-C14:0ACP) <-> Tetradecanoyl-CoA (n-C14:0CoA) + ACP in the cytosol. Acyl carrier protein acetyltransferase, encoded by Ochrobactrum_A_rhizosphaerae_MAG_03__testmultiplegenomes.RAST.CDS.3589.
- H+ + CoA + Octadecanoyl-ACP (n-C18:0ACP) <-> ACP + Stearoyl-CoA (n-C18:0CoA) in the cytosol. stearyl ACP acyl carrier protein transferase (EC 2.3.1.3), encoded by Ochrobactrum_A_rhizosphaerae_MAG_03__testmultiplegenomes.RAST.CDS.3589.
- ATP + ACP + Tetradecenoate (n-C14:1) -> 2 H+ + Diphosphate + AMP + Cis-tetradec-7-enoyl-[acyl-carrier protein] (n-C14:1) in the cytosol. acyl acyl carrier protein synthetase n C14 1 (EC 6.2.1.20), encoded by Ochrobactrum_A_rhizosphaerae_MAG_03__testmultiplegenomes.RAST.CDS.3591.
- 2 H+ + Glycerol 3-phosphate + Cis-tetradec-7-enoyl-[acyl-carrier protein] (n-C14:1) -> ACP + 1-tetradec-7-enoyl-sn-glycerol 3-phosphate in the cytosol. glycerol 3 phosphate acyltransferase C14 1 (EC 2.3.1.15), encoded by Ochrobactrum_A_rhizosphaerae_MAG_03__testmultiplegenomes.RAST.CDS.3591.
- H2O + 1-tetradec-7-enoyl-sn-glycerol 3-phosphate -> 2 H+ + Glycerol 3-phosphate + Tetradecenoate (n-C14:1) in the cytosol. Lysophospholipase L1 2 acylglycerophosphotidate n C14 1 periplasm (EC 3.1.1.5), encoded by Ochrobactrum_A_rhizosphaerae_MAG_03__testmultiplegenomes.RAST.CDS.3168 or Ochrobactrum_A_rhizosphaerae_MAG_03__testmultiplegenomes.RAST.CDS.730.
- Glycerol 3-phosphate + Dodecanoyl-ACP (n-C12:0ACP) -> ACP + 1-dodecanoyl-sn-glycerol 3-phosphate in the cytosol. glycerol 3 phosphate acyltransferase C12 0 (EC 2.3.1.15), encoded by Ochrobactrum_A_rhizosphaerae_MAG_03__testmultiplegenomes.RAST.CDS.3591.
- H2O + 1-dodecanoyl-sn-glycerol 3-phosphate <-> H+ + Glycerol 3-phosphate + Dodecanoate (n-C12:0) in the cytosol. Lysophospholipase L1 2 acylglycerophosphotidate n C12 0 periplasm (EC 3.1.1.5), encoded by Ochrobactrum_A_rhizosphaerae_MAG_03__testmultiplegenomes.RAST.CDS.3168 or Ochrobactrum_A_rhizosphaerae_MAG_03__testmultiplegenomes.RAST.CDS.730.
- ATP + ACP + Dodecanoate (n-C12:0) -> H+ + Diphosphate + AMP + Dodecanoyl-ACP (n-C12:0ACP) in the cytosol. laurate acyl carrier protein ligase (EC 6.2.1.20), encoded by Ochrobactrum_A_rhizosphaerae_MAG_03__testmultiplegenomes.RAST.CDS.3591.
- H2O + 1-Acyl-sn-glycero-3-phosphoethanolamine (n-C12:0) <-> H+ + Sn-Glycero-3-phosphoethanolamine + Dodecanoate (n-C12:0) in the cytosol. Lysophospholipase L1 2 acylglycerophosphoethanolamine n C12 0 periplasm (EC 3.1.1.5), encoded by Ochrobactrum_A_rhizosphaerae_MAG_03__testmultiplegenomes.RAST.CDS.3168 or Ochrobactrum_A_rhizosphaerae_MAG_03__testmultiplegenomes.RAST.CDS.730.
- H2O + 1-Acyl-sn-glycero-3-phosphoglycerol (n-C12:0) <-> H+ + Dodecanoate (n-C12:0) + Glycerophosphoglycerol in the cytosol. Lysophospholipase L1 2 acylglycerophosphoglycerol n C12 0 periplasm (EC 3.1.1.5), encoded by Ochrobactrum_A_rhizosphaerae_MAG_03__testmultiplegenomes.RAST.CDS.3168 or Ochrobactrum_A_rhizosphaerae_MAG_03__testmultiplegenomes.RAST.CDS.730.
- H2O + 2-dodecanoyl-sn-glycerol 3-phosphate <-> 2 H+ + Glycerol 3-phosphate + Dodecanoate (n-C12:0) in the cytosol. Lysophospholipase L2 2 acylglycerophosphotidate n C12 0 (EC 3.1.1.5), encoded by Ochrobactrum_A_rhizosphaerae_MAG_03__testmultiplegenomes.RAST.CDS.3168 or Ochrobactrum_A_rhizosphaerae_MAG_03__testmultiplegenomes.RAST.CDS.730.
- H2O + 2-Acyl-sn-glycero-3-phosphoethanolamine (n-C12:0) <-> H+ + Sn-Glycero-3-phosphoethanolamine + Dodecanoate (n-C12:0) in the cytosol. Lysophospholipase L2 2 acylglycerophosphoethanolamine n C12 0 (EC 3.1.1.5), encoded by Ochrobactrum_A_rhizosphaerae_MAG_03__testmultiplegenomes.RAST.CDS.3168 or Ochrobactrum_A_rhizosphaerae_MAG_03__testmultiplegenomes.RAST.CDS.730.
- H2O + 2-Acyl-sn-glycero-3-phosphoglycerol (n-C12:0) <-> H+ + Dodecanoate (n-C12:0) + Glycerophosphoglycerol in the cytosol. Lysophospholipase L2 2 acylglycerophosphoglycerol n C12 0 (EC 3.1.1.5), encoded by Ochrobactrum_A_rhizosphaerae_MAG_03__testmultiplegenomes.RAST.CDS.3168 or Ochrobactrum_A_rhizosphaerae_MAG_03__testmultiplegenomes.RAST.CDS.730.
- H2O + Glycerophosphoglycerol -> H+ + Glycerol 3-phosphate + Glycerol in the cytosol. Glycerophosphodiester phosphodiesterase (EC 3.1.4.46), encoded by Ochrobactrum_A_rhizosphaerae_MAG_03__testmultiplegenomes.RAST.CDS.3261 or Ochrobactrum_A_rhizosphaerae_MAG_03__testmultiplegenomes.RAST.CDS.2923 or Ochrobactrum_A_rhizosphaerae_MAG_03__testmultiplegenomes.RAST.CDS.587.
- 2 H+ + Glycerol 3-phosphate + Palmitoyl-ACP (n-C16:0ACP) -> ACP + 1-hexadecanoyl-sn-glycerol 3-phosphate in the cytosol. glycerol 3 phosphate acyltransferase C16 0 (EC 2.3.1.15), encoded by Ochrobactrum_A_rhizosphaerae_MAG_03__testmultiplegenomes.RAST.CDS.3591.
- H2O + 1-hexadecanoyl-sn-glycerol 3-phosphate <-> 2 H+ + Glycerol 3-phosphate + Hexadecanoate (n-C16:0) in the cytosol. Lysophospholipase L1 2 acylglycerophosphotidate n C16 0 periplasm (EC 3.1.1.5), encoded by Ochrobactrum_A_rhizosphaerae_MAG_03__testmultiplegenomes.RAST.CDS.3168 or Ochrobactrum_A_rhizosphaerae_MAG_03__testmultiplegenomes.RAST.CDS.730.
- Glycerol 3-phosphate + Menaquinone 8 -> Dihydroxyacetone phosphate + Menaquinol 8 in the cytosol. glycerol 3 phosphate dehydrogenase menaquinone 8 (EC 1.1.99.5), encoded by Ochrobactrum_A_rhizosphaerae_MAG_03__testmultiplegenomes.RAST.CDS.2610.
- H2O + Dihydroxyacetone phosphate -> Phosphate + Dihydroxyacetone in the cytosol. Glycerone phosphate phosphohydrolase (EC 3.1.3.1, 3.1.3.2), encoded by Ochrobactrum_A_rhizosphaerae_MAG_03__testmultiplegenomes.RAST.CDS.2925.
- Fumarate + Menaquinol 8 <-> Succinate + Menaquinone 8 in the cytosol. fumarate reductase (EC 1.3.99.1), encoded by Ochrobactrum_A_rhizosphaerae_MAG_03__testmultiplegenomes.RAST.CDS.1979 and Ochrobactrum_A_rhizosphaerae_MAG_03__testmultiplegenomes.RAST.CDS.1980.
- dhor_S + Menaquinone 8 -> Orotate + Menaquinol 8 in the cytosol. dihydroorotic acid menaquinone 8 (EC 1.3.3.1), encoded by Ochrobactrum_A_rhizosphaerae_MAG_03__testmultiplegenomes.RAST.CDS.1311.
- Glycolate + Menaquinone 8 -> Glyoxylate + Menaquinol 8 in the cytosol. Glycolate oxidase, encoded by Ochrobactrum_A_rhizosphaerae_MAG_03__testmultiplegenomes.RAST.CDS.2405 and Ochrobactrum_A_rhizosphaerae_MAG_03__testmultiplegenomes.RAST.CDS.2407 and Ochrobactrum_A_rhizosphaerae_MAG_03__testmultiplegenomes.RAST.CDS.2406.
- H2O + Glyoxylate + NAD+ <-> 2 H+ + NADH + Oxalate in the cytosol. aldehyde dehydrogenase glyoxylate NAD, encoded by Ochrobactrum_A_rhizosphaerae_MAG_03__testmultiplegenomes.RAST.CDS.382 or Ochrobactrum_A_rhizosphaerae_MAG_03__testmultiplegenomes.RAST.CDS.827 or Ochrobactrum_A_rhizosphaerae_MAG_03__testmultiplegenomes.RAST.CDS.2608.
- Glyoxylate + Ammonium -> H2O + imogly in the cytosol. RXN 13329c, encoded by unknown gene.
- H+ + NADH + Menaquinone 8 -> NAD+ + Menaquinol 8 in the cytosol. NADH dehydrogenase menaquinone 8 0 protons (EC 1.6.5.3), encoded by Ochrobactrum_A_rhizosphaerae_MAG_03__testmultiplegenomes.RAST.CDS.2479.
- H+ + Succinate + L-Cystathionine <-> L-Cysteine + O-Succinyl-L-homoserine in the cytosol. R02508 (EC 2.5.1.48), encoded by Ochrobactrum_A_rhizosphaerae_MAG_03__testmultiplegenomes.RAST.CDS.299.
- H2O + glycys <-> Glycine + L-Cysteine in the cytosol. Gly Cys aminopeptidase (EC 3.4.11.2), encoded by (Ochrobactrum_A_rhizosphaerae_MAG_03__testmultiplegenomes.RAST.CDS.522 or Ochrobactrum_A_rhizosphaerae_MAG_03__testmultiplegenomes.RAST.CDS.2748) or Ochrobactrum_A_rhizosphaerae_MAG_03__testmultiplegenomes.RAST.CDS.2069 or Ochrobactrum_A_rhizosphaerae_MAG_03__testmultiplegenomes.RAST.CDS.2350 or Ochrobactrum_A_rhizosphaerae_MAG_03__testmultiplegenomes.RAST.CDS.2806.
- H2O + L glycinylglutamate <-> L-Glutamate + Glycine in the cytosol. methionyl aminopeptidase, encoded by (Ochrobactrum_A_rhizosphaerae_MAG_03__testmultiplegenomes.RAST.CDS.522 or Ochrobactrum_A_rhizosphaerae_MAG_03__testmultiplegenomes.RAST.CDS.2748) or Ochrobactrum_A_rhizosphaerae_MAG_03__testmultiplegenomes.RAST.CDS.2069 or Ochrobactrum_A_rhizosphaerae_MAG_03__testmultiplegenomes.RAST.CDS.2350 or Ochrobactrum_A_rhizosphaerae_MAG_03__testmultiplegenomes.RAST.CDS.2806.
- ATP + L-Glutamate + 10-Formyltetrahydrofolate -> H+ + ADP + Phosphate + 10-Formyltetrahydrofolyl L-glutamate in the cytosol. 10 Formyltetrahydrofolate L glutamate ligase ADP forming (EC 6.3.2.12, 6.3.2.17), encoded by Ochrobactrum_A_rhizosphaerae_MAG_03__testmultiplegenomes.RAST.CDS.3246 and Ochrobactrum_A_rhizosphaerae_MAG_03__testmultiplegenomes.RAST.CDS.3246.
- H+ + L-Glutamate + L-3-Cyanoalanine -> H2O + CO2 + Gamma-Glutamyl-3-aminopropiononitrile in the cytosol. gamma glutamyltranspeptidase family protein (EC 2.3.2.2), encoded by Ochrobactrum_A_rhizosphaerae_MAG_03__testmultiplegenomes.RAST.CDS.1244.